De Novo Triacylglycerol Biosynthesis TG(18:1(11Z)/18:3(6Z,9Z,12Z)/20:4(8Z,11Z,14Z,17Z)) (SMP0090193, PW091213)

Organism: Rattus norvegicus
Category: Metabolic

Summary:
A triglyceride (TG, triacylglycerol, TAG, or triacylglyceride) is an ester derived from glycerol and three fatty acids. Triglycerides are the main constituents of body fat in humans and other animals, as well as vegetable fat. They are also present in the blood to enable the bidirectional transference of adipose fat and blood glucose from the liver, and are a major component of human skin oils (Wikipedia). De novo biosynthesis of triglycerides is also known as the phosphatidic acid pathway, and it is mainly associated with the liver and adipose tissue. All membrane-localized enzymes are coloured dark green in the image. First, dihydroxyacetone phosphate (or glycerone phosphate) from glycolysis is used by the cytosolic enzyme glycerol-3-phosphate dehydrogenase [NAD(+)] to synthesize sn-glycerol 3-phosphate. Second, the mitochondrial outer membrane enzyme glycerol-3-phosphate acyltransferase esterifies an acyl-group to the sn-1 position of sn-glycerol 3-phosphate to form 1-acyl-sn-glycerol 3-phosphate (lysophosphatidic acid or LPA). The next three steps are localized to the endoplasmic reticulum membrane. The enzyme 1-acyl-sn-glycerol-3-phosphate acyltransferase converts LPA into phosphatidic acid (1,2-diacyl-sn-glycerol 3-phosphate) by esterifying an acyl-group to the sn-2 position of the glycerol backbone. Next, magnesium-dependent phosphatidate phosphatase catalyzes the conversion of phosphatidic acid into diacylglycerol. Last, the enzyme diacylglycerol O-acyltransferase synthesizes triacylglycerol from diacylglycerol and a fatty acyl-CoA.

Reactions:
1. NADH + Dihydroxyacetone phosphate + Hydrogen Ion => NAD + Glycerol 3-phosphate; catalysed by Glycerol-3-phosphate dehydrogenase [NAD(+)], cytoplasmic (Gpd1l)
2. Glycerol 3-phosphate + cis-Vaccenoyl-CoA => Coenzyme A + LPA(18:1(11Z)/0:0); catalysed by Glycerol-3-phosphate acyltransferase 2, mitochondrial (Gpat2)
3. Transport: LPA(18:1(11Z)/0:0) [Mitochondrial Outer Membrane] => LPA(18:1(11Z)/0:0) [Endoplasmic Reticulum Membrane]
4. gamma-Linolenoyl-CoA + LPA(18:1(11Z)/0:0) => Coenzyme A + PA(18:1(11Z)/18:3(6Z,9Z,12Z)); catalysed by 1-acylglycerol-3-phosphate O-acyltransferase 1
5. PA(18:1(11Z)/18:3(6Z,9Z,12Z)) + Water => DG(18:1(11Z)/18:3(6Z,9Z,12Z)/0:0) + Phosphate; catalysed by Lipin 2
6. DG(18:1(11Z)/18:3(6Z,9Z,12Z)/0:0) + Eicosatetraenoyl-CoA => Coenzyme A + TG(18:1(11Z)/18:3(6Z,9Z,12Z)/20:4(8Z,11Z,14Z,17Z)); catalysed by Diacylglycerol O-acyltransferase (Dgat1)

Linked pathways:
Glycolysis via Dihydroxyacetone phosphate

Proteins:
Glycerol-3-phosphate dehydrogenase [NAD(+)] (Gpd1l, D3ZAP9); Glycerol-3-phosphate acyltransferase 2, mitochondrial (Gpat2, D3ZI76); 1-acylglycerol-3-phosphate O-acyltransferase 1; Lipin 2; Diacylglycerol O-acyltransferase 1 (Dgat1, Q9ERM3)

Metabolites:
Coenzyme A; DG(18:1(11Z)/18:3(6Z,9Z,12Z)/0:0); Dihydroxyacetone phosphate; Eicosatetraenoyl-CoA; Glycerol 3-phosphate; Hydrogen Ion; LPA(18:1(11Z)/0:0); NAD; NADH; PA(18:1(11Z)/18:3(6Z,9Z,12Z)); Phosphate; TG(18:1(11Z)/18:3(6Z,9Z,12Z)/20:4(8Z,11Z,14Z,17Z)); Water; cis-Vaccenoyl-CoA; gamma-Linolenoyl-CoA